One subsystem of iUL909 (iAMB-RWTH-Aachen/Opol-GSMM), a genome-scale metabolic model of an organism or community that the file does not name: 15 reactions.
The model file names no subsystems; reactions are grouped by the subsystem or pathway that their identifiers have in BiGG, VMH, KEGG or MetaCyc, so a group may be only a fragment of its pathway.

1. Glucose transport, endoplasmic reticulum
   D-Glucose [cytosol] ⇌ D-Glucose [endoplasmic reticulum]

2. M4MPDOLter
   (alpha-D-Mannosyl)4-beta-D-mannosyl-diacetylchitobiosyldiphosphodolichol [cytosol] ⇌ (alpha-D-Mannosyl)4-beta-D-mannosyl-diacetylchitobiosyldiphosphodolichol [endoplasmic reticulum]

3. Mannose efflux from endoplasmic reticulum
   D-Mannose [endoplasmic reticulum] → D-Mannose [cytosol]

4. SPHS1Pter
   sphingosine 1-phosphate [cytosol] ⇌ sphingosine 1-phosphate [endoplasmic reticulum]

5. NADHter
   NADH [cytosol] ⇌ NADH [endoplasmic reticulum]

6. NADter
   NAD+ [cytosol] ⇌ NAD+ [endoplasmic reticulum]

7. NADPHter
   NADPH [cytosol] ⇌ NADPH [endoplasmic reticulum]

8. NADPter
   NADP [cytosol] ⇌ NADP [endoplasmic reticulum]

9. GPAILter
   D-glucosaminylphosphatidylinositol [cytosol] → D-glucosaminylphosphatidylinositol [endoplasmic reticulum]

10. 12DGRter
   1,2-Diacylglycerol, yeast-specific [cytosol] ⇌ 1,2-Diacylglycerol, yeast-specific [endoplasmic reticulum]

11. PEter
   phosphatidylethanolamine, yeast-specific [cytosol] ⇌ phosphatidylethanolamine, yeast-specific [endoplasmic reticulum]

12. PAter
   Phosphatidate, yeast-specific [cytosol] ⇌ Phosphatidate, yeast-specific [endoplasmic reticulum]

13. DOLter
   Dolichol [cytosol] ⇌ Dolichol [endoplasmic reticulum]

14. Dolichol phosphate endoplasmic reticular transport via proton symport
   Dolichyl phosphate [cytosol] + H+ [cytosol] ⇌ Dolichyl phosphate [endoplasmic reticulum] + H+ [endoplasmic reticulum]

15. Mannan endoplasmic reticulum transport via diffusion
   Mannan [cytosol] ⇌ Mannan [endoplasmic reticulum]

Subsystem: Transport, ER